Amino Sugar and Nucleotide Sugar Metabolism I (SMP0428004)

Organism: Bacteroides pyogenes DSM 20611 = JCM 6294
Category: Metabolite Pathway / Metabolic
Propagated by homology from SMP0000905

Summary
The synthesis of amino sugars and nucleotide sugars starts with the phosphorylation of N-Acetylmuramic acid (MurNac) through its transport from the periplasmic space to the cytoplasm. Once in the cytoplasm, MurNac and water undergo a reversible reaction through a N-acetylmuramic acid 6-phosphate etherase, producing a D-lactic acid and N-Acetyl-D-Glucosamine 6-phosphate. This latter compound can also be introduced into the cytoplasm through a phosphorylating PTS permase in the inner membrane that allows for the transport of N-Acetyl-D-glucosamine from the periplasmic space. N-Acetyl-D-Glucosamine 6-phosphate can also be obtained from chitin dependent reactions. Chitin is hydrated through a bifunctional chitinase to produce chitobiose. This in turn gets hydrated by a beta-hexosaminidase to produce N-acetyl-D-glucosamine. The latter undergoes an atp dependent phosphorylation leading to the production of N-Acetyl-D-Glucosamine 6-phosphate. N-Acetyl-D-Glucosamine 6-phosphate is then be deacetylated in order to produce Glucosamine 6-phosphate through a N-acetylglucosamine-6-phosphate deacetylase. This compound can either be isomerized or deaminated into Beta-D-fructofuranose 6-phosphate through a glucosamine-fructose-6-phosphate aminotransferase and a glucosamine-6-phosphate deaminase respectively. Glucosamine 6-phosphate undergoes a reversible reaction to glucosamine 1 phosphate through a phosphoglucosamine mutase. This compound is then acetylated through a bifunctional protein glmU to produce a N-Acetyl glucosamine 1-phosphate. N-Acetyl glucosamine 1-phosphate enters the nucleotide sugar synthesis by reacting with UTP and hydrogen ion through a bifunctional protein glmU releasing pyrophosphate and a Uridine diphosphate-N-acetylglucosamine.This compound can either be isomerized into a UDP-N-acetyl-D-mannosamine or undergo a reaction with phosphoenolpyruvic acid through UDP-N-acetylglucosamine 1-carboxyvinyltransferase releasing a phosphate and a UDP-N-Acetyl-alpha-D-glucosamine-enolpyruvate. UDP-N-acetyl-D-mannosamine undergoes a NAD dependent dehydrogenation through a UDP-N-acetyl-D-mannosamine dehydrogenase, releasing NADH, a hydrogen ion and a UDP-N-Acetyl-alpha-D-mannosaminuronate, This compound is then used in the production of enterobacterial common antigens. UDP-N-Acetyl-alpha-D-glucosamine-enolpyruvate is reduced through a NADPH dependent UDP-N-acetylenolpyruvoylglucosamine reductase, releasing a NADP and a UDP-N-acetyl-alpha-D-muramate. The latter is also involved in the D-glutamine and D-glutamate metabolism.